One subsystem of EMBL GEMs Halomonas xinjiangensis TRM 0175, a genome-scale metabolic model of Halomonas xinjiangensis TRM 0175: 13 reactions and 12 genes.
The model file names no subsystems; reactions are grouped by the subsystem or pathway that their identifiers have in BiGG, VMH, KEGG or MetaCyc, so a group may be only a fragment of its pathway.

reaction | equation | compartment | EC | gene rule | PMID
Cystathionine b-lyase | L-Cystathionine + H2O → L-Homocysteine + Ammonium + Pyruvate | cytosol | 4.4.1.8 | WP_043529186.1 | -
Adenosylhomocysteinase | S-Adenosyl-L-homocysteine + H2O ⇌ Adenosine + L-Homocysteine | cytosol | 3.3.1.1 | WP_043532716.1 | -
Methionine synthase | 5-Methyltetrahydrofolate + L-Homocysteine → H+ + L-Methionine + 5,6,7,8-Tetrahydrofolate | cytosol | 2.1.1.13 | WP_043528536.1 | -
Methionine adenosyltransferase | ATP + H2O + L-Methionine → S-Adenosyl-L-methionine + Phosphate + Diphosphate | cytosol | 2.5.1.6 | WP_043532718.1 | -
Cytosine 5 methyltransferase | S-Adenosyl-L-methionine + Cytosine ⇌ S-Adenosyl-L-homocysteine + H+ + 5-Methylcytosine | cytosol | 2.1.1.37 | - | -
Methionine g lyase | H2O + L-Methionine → 2-Oxobutanoate + Ammonium + Methanethiol | cytosol | 4.4.1.11 | WP_043532420.1 | -
Methionine oxidation (spontaneous) | Hydrogen peroxide + L-Methionine → H2O + L-Methionine Sulfoxide | cytosol | - | none (spontaneous) | -
L-methionine-S-oxide reductase | L-Methionine Sulfoxide + Reduced thioredoxin → H2O + L-Methionine + Oxidized thioredoxin | cytosol | 1.8.4.14 | WP_043527227.1 or (WP_043525996.1 and WP_043529188.1) or (WP_043525996.1 and WP_043530508.1) | -
Methionine oxidation 2 (spontaneous) | Hydrogen peroxide + L-Methionine → H2O + L-methionine-R-sulfoxide | cytosol | - | none (spontaneous) | -
L-methionine-R-sulfoxide reductase | L-methionine-R-sulfoxide + Reduced thioredoxin → H2O + L-Methionine + Oxidized thioredoxin | cytosol | 1.8.4.14 | WP_043527227.1 or (WP_043527227.1 and WP_043529188.1) or (WP_043527227.1 and WP_043530508.1) | -
METS | 5-Methyltetrahydrofolate + L-Homocysteine → L-Methionine + 5,6,7,8-Tetrahydrofolate | cytosol | 2.1.1.13 | WP_043528536.1 | -
Homoserine O trans acetylase | Acetyl-CoA + L-Homoserine ⇌ Coenzyme A + O Acetyl L homoserine | cytosol | 2.3.1.31 | WP_043530855.1 and WP_043531629.1 | -
O acetylhomoserine  thiol  lyase | Hydrogen sulfide + O Acetyl L homoserine → Acetate + H+ + L-Homocysteine | cytosol | 2.5.1.49 | WP_043532011.1 | -

Genes: WP_043532716.1, WP_043532011.1, WP_043529186.1, WP_043530855.1, WP_043531629.1, WP_043532718.1, WP_043532420.1, WP_043528536.1, WP_043527227.1, WP_043525996.1, WP_043529188.1, WP_043530508.1

Subsystem: Methionine Metabolism